iMM1415 (ImNotaGit/MTA): Triacylglycerol Synthesis
Organism: Mus musculus
13 reactions and 24 genes.

- Rtotalcoa c + Dihydroxyacetone phosphate => Acyl-dihydroxyacetone phosphate + CoA in the cytosol. Dihydroxyacetone phosphate acyltransferase, encoded by Gnpat.
- Rtotalcoa c + Dihydroxyacetone phosphate => Acyl-dihydroxyacetone phosphate + CoA in the peroxisome. Dihydroxyacetone phosphate acyltransferase, encoded by Gnpat.
- Rtotalcoa c + Glycerol 3-phosphate => Lysophosphatidic acid (homo sapiens) + CoA in the cytosol. Glycerol-3-phosphate acyltransferase, encoded by Gpam.
- Rtotal2coa c + Lysophosphatidic acid (homo sapiens) => CoA + Phosphatidic acid (homo sapiens) in the cytosol. 1-acylglycerol-3-phosphate O-acyltransferase 1, encoded by Agpat2 or Gpat4 or Agpat4 or Agpat3 or Agpat3 or Agpat5 or Agpat1.
- H2O + Phosphatidic acid (homo sapiens) => Diacylglycerol (homo sapiens) + Phosphate in the cytosol. Phosphatidic acid phosphatase, encoded by Plpp2 or Plpp1 or Plpp3 or Plpp1.
- Rtotal3coa c + Diacylglycerol (homo sapiens) => CoA + Triacylglycerol (homo sapiens) in the cytosol. Diacylglycerol acyltransferase, encoded by Dgat1 or Dgat2.
- H2O + Triacylglycerol (homo sapiens) => R total 3 position + Diacylglycerol (homo sapiens) + H+ in the cytosol. Lipase, encoded by Lpl.
- Diacylglycerol (homo sapiens) + H2O => Rtotal c + H+ + Monoacylglycerol 2 (homo sapiens) in the cytosol. Lipase, encoded by Lpl.
- H2O + Monoacylglycerol 2 (homo sapiens) => R total 2 position + Glycerol + H+ in the cytosol. Lipase, encoded by Mgll or Mgll.
- Rtotalcoa c + Monoacylglycerol 2 (homo sapiens) => CoA + Diacylglycerol (homo sapiens) in the cytosol. Monoacylglycerol acyltransferase, encoded by Mogat1 or Mogat2.
- Rtotalcoa c + Glycerol 3-phosphate => Lysophosphatidic acid (homo sapiens) + CoA in the mitochondrion. Glycerol-3-phosphate acyltransferase, encoded by Gpam.
- H2O + Phosphatidylglycerol (homo sapiens) => 1 acyl phosphoglycerol + R total 2 position + H+ in the extracellular space. Phospholipase, encoded by Pla2g3.
- H2O + Triacylglycerol (homo sapiens) => R total 3 position + Diacylglycerol (homo sapiens) + H+ in the extracellular space. LPSe, encoded by Lipc or Lipg or Pnliprp1 or Lipf or Pnliprp2 or Pnlip.